AGORA2 Cutibacterium acnes FZ1 2 0: Tyrosine metabolism
Organism: Cutibacterium acnes FZ1 2 0
10 reactions and 20 genes.

- 3,4-Dihydroxymandelaldehyde + H+ + NADH ⇌ 3,4-Dihydroxyphenylethyleneglycol + NAD+ in the cytosol. 3, 4-Dihydroxyphenylethyleneglycol:NAD+ Oxidoreductase (EC 1.1.1.1), encoded by TIA1EST31_RS05830 or TIA1EST31_RS10695 or WP_002520084.1 or TIA1EST31_RS01430 or TIA1EST31_RS08280 or WP_002543882.1.
- 2-Hydroxyhepta-2-4-dienedioate ⇌ 2-Oxohept-3-ene-1,7-dioate in the cytosol. 2-hydroxyhepta-2,4-diene-1,7-dioate isomerase (EC 4.1.1.68), encoded by WP_002516499.1.
- L-Arogenate + NAD+ ⇌ CO2 + NADH + L-tyrosine in the cytosol. Arogenate dehydrogenase (NAD+) (EC 1.3.1.43), encoded by 1276649.3.1264_22.peg or 1276649.3.1265_22.peg.
- L-Arogenate + NADP+ ⇌ CO2 + NADPH + L-tyrosine in the cytosol. Arogenate dehydrogenase (NADP+) (EC 1.3.1.78), encoded by TIA1EST31_RS05165 or TIA1EST31_RS05160.
- 2-Oxoglutarate + L-tyrosine ⇌ 3-(4-hydroxyphenyl)pyruvate + L-glutamate in the cytosol. Tyrosine Transaminase (EC 2.6.1.1, 2.6.1.5, 2.6.1.57, 2.6.1.9), encoded by 1276649.3.1207_20.peg or 1276649.3.38_17.peg or 1276649.3.911_21.peg or 1276649.3.912_21.peg.
- 2 3-(4-hydroxyphenyl)pyruvate + O2 → 2 4-hydroxyphenylacetate + 2 CO2 in the cytosol. 4-Hydroxyphenylpyruvate:oxygen oxidoreductase (decarboxylating), encoded by WP_032505275.1.
- Maleylpyruvate ⇌ 3-Fumarylpyruvate in the cytosol. 3-Maleylpyruvate cis-trans-isomerase, encoded by WP_002524421.1.
- NADP+ + Prephenate → 3-(4-hydroxyphenyl)pyruvate + CO2 + NADPH in the cytosol. PrephenateNADP+ oxidoreductase(decarboxylating) (EC 1.3.1.13), encoded by WP_002551104.1.
- ATP + H+ + Protein tyrosine ⇌ Protein Tyrosine Phosphate + ADP in the cytosol. ATP:[protein]-L-tyrosine O-phosphotransferase (receptor-type), encoded by WP_002515030.1.
- S-Adenosyl-L-methionine + Tyramine → N-methyltyraminium + S-Adenosyl-L-homocysteine + H+ in the cytosol. Catechol O-Methyltransferase (EC 2.1.1.6), encoded by TIA1EST31_RS08805.

Genes: TIA1EST31_RS05830, TIA1EST31_RS10695, WP_002520084.1, TIA1EST31_RS01430, TIA1EST31_RS08280, WP_002543882.1, WP_032505275.1, WP_002516499.1, 1276649.3.1264_22.peg, 1276649.3.1265_22.peg, TIA1EST31_RS05165, TIA1EST31_RS05160, WP_002524421.1, WP_002551104.1, WP_002515030.1, TIA1EST31_RS08805, 1276649.3.1207_20.peg, 1276649.3.38_17.peg, 1276649.3.911_21.peg, 1276649.3.912_21.peg